Glutathione metabolism in Escherichia coli P0305260 2
Subsystem of AGORA2 Escherichia coli P0305260 2, a genome-scale metabolic model of Escherichia coli P0305260 2, version 2.01. It holds 8 reactions and 13 genes.

1. (5-Glutamyl)-peptide:amino-acid 5-glutamyltransferase (5GLUP5T1), EC 2.3.2.2
   L-3-Cyanoalanine + L-glutamate + H+ ⇌ gamma-Glutamyl-beta-cyanoalanine + H2O  (cytosol)
   Genes: ECP03052602_RS19310

2. (5-Glutamyl)-peptide:amino-acid 5-glutamyltransferase (5GLUP5T2), EC 2.3.2.2
   L-3-Cyanoalanine + L-glutamate + 2 H+ → gamma-Glutamyl-3-aminopropiononitrile + CO2 + H2O  (cytosol)
   Genes: ECP03052602_RS19310

3. Alanyl Aminopeptidase (Cys-Gly) (AMPTASECG), EC 3.4.11.1, 3.4.11.2, 3.4.11.23, 3.4.13.-, 3.4.13.18
   L-cysteinylglycine + H2O → L-cysteine + Glycine  (cytosol)
   Genes: ECP03052602_RS01315 or ECP03052602_RS23835 or ECP03052602_RS13725 or ECP03052602_RS05905 or ECP03052602_RS02010 or ECP03052602_RS05365 or ECP03052602_RS14445 or (ECP03052602_RS24135 or ECP03052602_RS05365)

4. Gamma-Glutamylcysteine Synthetase (GLUCYS), EC 6.3.2.2
   ATP + L-cysteine + L-glutamate → ADP + gamma-L-Glutamyl-L-cysteine + H+ + phosphate  (cytosol)
   Genes: ECP03052602_RS15155

5. Glutathione Synthetase (GTHS), EC 6.3.2.3
   ATP + gamma-L-Glutamyl-L-cysteine + Glycine → ADP + Reduced glutathione + H+ + phosphate  (cytosol)
   Genes: ECP03052602_RS16710

6. Glutathione Peroxidase (GTHP), EC 1.11.1.9
   2 Reduced glutathione + Hydrogen peroxide → Oxidized glutathione + 2 H2O  (cytosol)
   Genes: ECP03052602_RS10035

7. glutathione disulfide reductase (GTHRD), EC 1.8.1.7
   2 Reduced glutathione + NADP+ ⇌ Oxidized glutathione + H+ + NADPH  (cytosol)
   Genes: ECP03052602_RS19585

8. Gamma-glutamyltransferase (GGTA), EC 2.3.2.2
   L-cysteinylglycine + L-glutamate → Reduced glutathione + H2O  (cytosol)
   Genes: ECP03052602_RS19310

Genes: ECP03052602_RS19310, ECP03052602_RS01315, ECP03052602_RS23835, ECP03052602_RS13725, ECP03052602_RS05905, ECP03052602_RS02010, ECP03052602_RS05365, ECP03052602_RS14445, ECP03052602_RS24135, ECP03052602_RS15155, ECP03052602_RS10035, ECP03052602_RS19585, ECP03052602_RS16710